One subsystem of iDK1463 (sys-bio/antimony), a genome-scale metabolic model of an organism or community that the file does not name: 4 reactions and 5 genes.
The model file names no subsystems; reactions are grouped by the subsystem or pathway that their identifiers have in BiGG, VMH, KEGG or MetaCyc, so a group may be only a fragment of its pathway.

1. Glutarate-semialdehyde:NAD+ oxidoreductase, EC 1.2.1.20
   5-Oxopentanoate + H2O + NAD+ <=> Glutarate + 2 H+ + NADH  (cytosol)
   Genes: gabD [ECOLIN_RS14840]

2. Glutaryl-CoA synthetase, EC 6.2.1.6
   ATP + CoA + Glutarate => Glutaryl-CoA mitochondria + ADP + Phosphate  (cytosol)
   Genes: sucD [ECOLIN_RS03885]

3. Piperideine dehydrogenase, EC 1.5.1
   Piperideine + 2 H2O + NAD+ => 5-Aminopentanoate + H+ + NADH  (cytosol)
   Genes: garR [ECOLIN_RS17960]

4. 2 aminoadipate transaminase, EC 2.6.1.39
   2 Oxoadipate + L-Glutamate <=> L 2 Aminoadipate + 2-Oxoglutarate  (cytosol)
   Genes: ECOLIN_RS08295 or ECOLIN_RS24935

Genes: gabD, sucD, garR, ECOLIN_RS08295, ECOLIN_RS24935

Subsystem: Lysine metabolism